Model Exported from COBRA Toolbox (hongzhonglu/yeast_GEM_multi_omics_analysis): Glyoxylate and dicarboxylate metabolism
Organism: Saccharomyces cerevisiae S288C
7 reactions and 3 genes.

reaction | equation | compartment | EC | gene rule | PMID
r_0255: catalase | 2 hydrogen peroxide => 2 H2O + oxygen | cytoplasm | - | CTT1 | -
r_0445: formate dehydrogenase | formate + NAD => CO2 + NADH | cytoplasm | - | FDH1 | -
r_4350: 2-phosphoglycolate phosphohydrolase | H2O + 2-phosphoglycolate => phosphate + glycolate | cytoplasm | - | - | -
r_4315: Glycolate:NAD+ oxidoreductase | NAD + glycolate <=> glyoxylate + H+ + NADH | cytoplasm | - | GOR1 | -
r_4410: 3-oxalomalate glyoxylate-lyase (oxaloacetate-forming) | 3-oxalomalate(3-) <=> glyoxylate + oxaloacetate | cytoplasm | - | - | -
r_4571: seed:rxn00681 | CoA + H+ + 2-hydroxyglutarate <=> glyoxylate + H2O + propionyl-CoA | cytoplasm | - | - | -
r_4582: malate/beta-methylmalate synthase | glyoxylate + H2O + propionyl-CoA => CoA + H+ + (2R,3S)-3-methylmalate | cytoplasm | - | - | -

Genes: CTT1, FDH1, GOR1